# Cardiolipin Biosynthesis CL(16:0/22:5(7Z,10Z,13Z,16Z,19Z)/22:5(4Z,7Z,10Z,13Z,16Z)/22:5(4Z,7Z,10Z,13Z,16Z)) (SMP0027434, PW028311)

Organism: Homo sapiens
Category: Metabolite Pathway / Metabolic

## Description
Cardiolipin (CL) is an important component of the inner mitochondrial membrane where it constitutes about 20% of the total lipid composition. It is essential for the optimal function of numerous enzymes that are involved in mitochondrial energy metabolism. (Wikipedia) Cardiolipin biosynthesis occurs mainly in the mitochondria, but there also exists an alternative synthesis route for CDP-diacylglycerol that takes place in the endoplasmic reticulum. This second route may supplement this pathway. All membrane-localized enzymes are coloured dark green in the image. First, dihydroxyacetone phosphate (or glycerone phosphate) from glycolysis is used by the cytosolic enzyme glycerol-3-phosphate dehydrogenase [NAD(+)] to synthesize sn-glycerol 3-phosphate. Second, the mitochondrial outer membrane enzyme glycerol-3-phosphate acyltransferase esterifies an acyl-group to the sn-1 position of sn-glycerol 3-phosphate to form 1-acyl-sn-glycerol 3-phosphate (lysophosphatidic acid or LPA). Third, the enzyme 1-acyl-sn-glycerol-3-phosphate acyltransferase converts LPA into phosphatidic acid (PA or 1,2-diacyl-sn-glycerol 3-phosphate) by esterifying an acyl-group to the sn-2 position of the glycerol backbone. PA is then transferred to the inner mitochondrial membrane to continue cardiolipin synthesis. Fourth, magnesium-dependent phosphatidate cytidylyltransferase catalyzes the conversion of PA into CDP-diacylglycerol. Fifth, CDP-diacylglycerol--glycerol-3-phosphate 3-phosphatidyltransferase synthesizes phosphatidylglycerophosphate (PGP). Sixth, phosphatidylglycerophosphatase and protein-tyrosine phosphatase dephosphorylates PGP to form phosphatidylglycerol (PG). Last, cardiolipin synthase catalyzes the synthesis of cardiolipin by transferring a phosphatidyl group from a second CDP-diacylglycerol to PG. It requires a divalent metal cation cofactor.

## Proteins
Phosphatidate cytidylyltransferase 2 (CDS2, O95674); Cardiolipin synthase (CRLS1, Q9UJA2); CDP-diacylglycerol--glycerol-3-phosphate 3-phosphatidyltransferase, mitochondrial (PGS1, Q32NB8); Glycerol-3-phosphate acyltransferase 1, mitochondrial (GPAM, Q9HCL2); Glycerol-3-phosphate dehydrogenase [NAD(+)], cytoplasmic (GPD1, P21695); Phosphatidylglycerophosphatase and protein-tyrosine phosphatase 1 (PTPMT1, Q8WUK0); 1-acyl-sn-glycerol-3-phosphate acyltransferase epsilon (AGPAT5, Q9NUQ2)

## Metabolites
CDP-DG(16:0/22:5(7Z,10Z,13Z,16Z,19Z)); CDP-DG(22:5(4Z,7Z,10Z,13Z,16Z)/22:5(4Z,7Z,10Z,13Z,16Z)); CL(16:0/22:5(7Z,10Z,13Z,16Z,19Z)/22:5(4Z,7Z,10Z,13Z,16Z)/22:5(4Z,7Z,10Z,13Z,16Z)); Clupanodonoyl-CoA; Coenzyme A; Cytidine monophosphate; Cytidine triphosphate; Dihydroxyacetone phosphate; Glycerol 3-phosphate; Hydrogen Ion; LPA(16:0/0:0); NAD; NADH; PA(16:0/22:5(7Z,10Z,13Z,16Z,19Z)); PG(16:0/22:5(7Z,10Z,13Z,16Z,19Z)); PGP(16:0/22:5(7Z,10Z,13Z,16Z,19Z)); Palmityl-CoA; Phosphate; Pyrophosphate; Water

## Reactions and transport
1. NADH + Dihydroxyacetone phosphate + Hydrogen Ion => NAD + Glycerol 3-phosphate; catalyst: Glycerol-3-phosphate dehydrogenase [NAD(+)], cytoplasmic (GPD1)
2. Palmityl-CoA + Glycerol 3-phosphate => Coenzyme A + LPA(16:0/0:0); catalyst: Glycerol-3-phosphate acyltransferase 1, mitochondrial (GPAM)
3. Clupanodonoyl-CoA + LPA(16:0/0:0) => Coenzyme A + PA(16:0/22:5(7Z,10Z,13Z,16Z,19Z)); catalyst: 1-acyl-sn-glycerol-3-phosphate acyltransferase epsilon (AGPAT5)
4. PA(16:0/22:5(7Z,10Z,13Z,16Z,19Z)) + Cytidine triphosphate => CDP-DG(16:0/22:5(7Z,10Z,13Z,16Z,19Z)) + Pyrophosphate; catalyst: Phosphatidate cytidylyltransferase 2 (CDS2); EC 2.7.7.41
5. CDP-DG(16:0/22:5(7Z,10Z,13Z,16Z,19Z)) + Glycerol 3-phosphate => Cytidine monophosphate + PGP(16:0/22:5(7Z,10Z,13Z,16Z,19Z)); catalyst: CDP-diacylglycerol--glycerol-3-phosphate 3-phosphatidyltransferase, mitochondrial (PGS1); EC 2.7.8.5
6. Water + PGP(16:0/22:5(7Z,10Z,13Z,16Z,19Z)) => PG(16:0/22:5(7Z,10Z,13Z,16Z,19Z)) + Phosphate; catalyst: Phosphatidylglycerophosphatase and protein-tyrosine phosphatase 1 (PTPMT1)
7. PG(16:0/22:5(7Z,10Z,13Z,16Z,19Z)) + CDP-DG(22:5(4Z,7Z,10Z,13Z,16Z)/22:5(4Z,7Z,10Z,13Z,16Z)) => Cytidine monophosphate + CL(16:0/22:5(7Z,10Z,13Z,16Z,19Z)/22:5(4Z,7Z,10Z,13Z,16Z)/22:5(4Z,7Z,10Z,13Z,16Z)); catalyst: Cardiolipin synthase (CRLS1)

## Linked pathways
Glycolysis via Dihydroxyacetone phosphate

## References
PMID 16678169, PMID 21173190, PMID 22409430, PMID 18238778, PMID 16460752, PMID 24549054, PMID 7772607, PMID 14702039, PMID 17974005